One subsystem of AGORA2 Campylobacter coli 2685, a genome-scale metabolic model of Campylobacter coli 2685, version 2.01: 24 reactions and 16 genes.

- (R)-2,3-Dihydroxy-3-methylbutanoate -> 3-methyl-2-oxobutanoate + H2O in the cytosol. dihydroxy-acid dehydratase (2,3-dihydroxy-3-methylbutanoate) (EC 4.2.1.9), encoded by 887318.3.445.peg. MetaNetX MNXR68691.
- 3-Carboxy-3-hydroxy-4-methylpentanoate + CoA + H+ <-> 3-methyl-2-oxobutanoate + Acetyl-CoA + H2O in the cytosol. 3-methyl-2-oxobutanoate synthase (EC 2.3.3.13, 4.1.3.12), encoded by 887318.3.471.peg. MetaNetX MNXR3135.
- 2-Oxoglutarate + L-valine <-> 3-methyl-2-oxobutanoate + L-glutamate in the cytosol. Valine Transaminase (EC 2.6.1.42, 2.6.1.6), encoded by 887318.3.1082_18.peg. KEGG R01214; MetaNetX MNXR96230.
- 2-Oxoglutarate + L-isoleucine <-> 3-methyl-2-oxopentanoate + L-glutamate in the cytosol. Isoleucine Transaminase (EC 2.6.1.42), encoded by 887318.3.1082_18.peg. Rhea 24804; KEGG R02199; MetaNetX MNXR96228.
- 3-methyl-2-oxopentanoate + CoA + NAD+ -> 2-methylbutanoyl-CoA(4-) + CO2 + NADH in the cytosol. 2-oxoisovalerate dehydrogenase (acylating; 3-methyl-2-oxopentanoate) (EC 1.2.1.25), no gene assigned. MetaNetX MNXR79602.
- 2-Oxoglutarate + L-leucine <-> 4-methyl-2-oxopentanoate + L-glutamate in the cytosol. Leucine Transaminase (EC 2.6.1.42, 2.6.1.6, 2.6.1.67), encoded by 887318.3.1082_18.peg. Rhea 18324; KEGG R01090; MetaNetX MNXR96229.
- 4-methyl-2-oxopentanoate + CoA + NAD+ <-> CO2 + Isovaleryl-CoA + NADH in the cytosol. 2-oxoisovalerate dehydrogenase (acylating; 4-methyl-2-oxopentaoate) (EC 1.2.1.25), no gene assigned. MetaNetX MNXR3955.
- 3-hydroxy-2-methylpropanoate + NAD+ -> 2-methyl-3-oxopropanoate + H+ + NADH in the cytosol. 3 hydroxyisobutyrate dehydrogenase (EC 1.1.1.31), encoded by WP_002792712.1. MetaNetX MNXR2960.
- D-erythro-3-Methylmalate + NAD+ -> 2-Oxobutanoate + CO2 + NADH in the cytosol. (2R,3S)-3-methylmalate:NAD+ oxidoreductase, encoded by 887318.3.472.peg.
- 2-Oxobutanoate + Hydroxy ethyl Thiamin diphosphate <-> (S)-2-Aceto-2-hydroxybutanoate + Thiamine diphosphate in the cytosol. (S)-2-Aceto-2-hydroxybutanoate pyruvate-lyase (carboxylating) (EC 2.2.1.6), encoded by 887318.3.942_6.peg or 887318.3.943_7.peg. MetaNetX MNXR79679.
- (S)-2-Aceto-2-hydroxybutanoate <-> (R)-3-Hydroxy-3-methyl-2-oxopentanoate in the cytosol. (S)-2-Aceto-2-hydroxybutanoate isomerase (EC 1.1.1.86, 5.4.99.3), encoded by (ilvC or CCO112_RS08465) or (ilvC or CCO112_RS08465). MetaNetX MNXR76597.
- (R)-2,3-Dihydroxy-3-methylpentanoate + NADP+ <-> (R)-3-Hydroxy-3-methyl-2-oxopentanoate + H+ + NADPH in the cytosol. (R)-2,3-Dihydroxy-3-methylpentanoate:NADP+ oxidoreductase (EC 1.1.1.86), encoded by (ilvC or CCO112_RS08465) or (CCO112_RS08465 or ilvC). MetaNetX MNXR83171.
- (S)-2-Aceto-2-hydroxybutanoate + H+ + NADPH <-> (R)-2,3-Dihydroxy-3-methylpentanoate + NADP+ in the cytosol. ketol-acid reductoisomerase (2-Acetolactate) (EC 1.1.1.86), encoded by 887318.3.106.peg.
- (R)-2,3-Dihydroxy-3-methylpentanoate -> 3-methyl-2-oxopentanoate + H2O in the cytosol. Dihydroxy-acid dehydratase (2,3-dihydroxy-3-methylpentanoate) (EC 4.2.1.9), encoded by 887318.3.445.peg. MetaNetX MNXR79704.
- H+ + Pyruvate + Thiamine diphosphate -> CO2 + Hydroxy ethyl Thiamin diphosphate in the cytosol. pyruvatethiamin diphosphate acetaldehydetransferase (EC 2.2.1.6), encoded by (CCO112_RS04270 and (CCO112_RS04265 or WP_002782017.1)) or FOC43_RS01170. MetaNetX MNXR73600.
- (S)-2-Acetolactate + Thiamine diphosphate <-> Hydroxy ethyl Thiamin diphosphate + Pyruvate in the cytosol. 2-Acetolactate pyruvate-lyase (carboxylating) (EC 2.2.1.6), encoded by 887318.3.942_6.peg or 887318.3.943_7.peg. MetaNetX MNXR70454.
- H+ + 2 Pyruvate -> (S)-2-Acetolactate + CO2 in the cytosol. acetolactate synthase (EC 2.2.1.6), encoded by FOC43_RS01170. MetaNetX MNXR68259.
- (S)-2-Acetolactate <-> 2-Oxo-3-hydroxyisovalerate in the cytosol. (S)-2-Acetolactate isomerase (EC 5.4.99.3, 1.1.1.86), encoded by 887318.3.106.peg. MetaNetX MNXR74397.
- (R)-2,3-Dihydroxy-3-methylbutanoate + NADP+ <-> 2-Oxo-3-hydroxyisovalerate + H+ + NADPH in the cytosol. ketol-acid reductoisomerase (2,3-dihydroxy-3-methylbutanoate) (EC 1.1.1.86), encoded by 887318.3.106.peg. MetaNetX MNXR74267.
- (R)-2,3-Dihydroxy-3-methylbutanoate + NADP+ <-> (S)-2-Acetolactate + H+ + NADPH in the cytosol. ketol-acid reductoisomerase (2,3-dihydroxy-3-methylbutanoate) (EC 1.1.1.86), encoded by 887318.3.106.peg. MetaNetX MNXR69294.
- 3-Carboxy-2-hydroxy-4-methylpentanoate + NAD+ <-> 3-Carboxy-4-methyl-2-oxopentanoate + H+ + NADH in the cytosol. 3-isopropylmalate dehydrogenase (EC 1.1.1.85), encoded by 887318.3.472.peg. MetaNetX MNXR3132.
- 3-Carboxy-4-methyl-2-oxopentanoate + H+ -> 4-methyl-2-oxopentanoate + CO2 in the cytosol. 2-Oxo-4-methyl-3-carboxypentanoate decarboxylation (EC 1.1.1.85), no gene assigned. MetaNetX MNXR3962.
- 3-Carboxy-2-hydroxy-4-methylpentanoate <-> 2-Isopropylmaleate + H2O in the cytosol. 3-isopropylmalate dehydratase (EC 4.2.1.33), encoded by 887318.3.473_15.peg or 887318.3.474_16.peg. MetaNetX MNXR3134.
- 2-Isopropylmaleate + H2O <-> 3-Carboxy-3-hydroxy-4-methylpentanoate in the cytosol. 2-isopropylmalate hydratase (EC 4.2.1.33), encoded by 887318.3.473_15.peg or 887318.3.474_16.peg. MetaNetX MNXR3133.

Genes: ilvC, CCO112_RS08465, 887318.3.471.peg, 887318.3.942_6.peg, 887318.3.943_7.peg, FOC43_RS01170, CCO112_RS04270, CCO112_RS04265, WP_002782017.1, 887318.3.106.peg, 887318.3.445.peg, WP_002792712.1, 887318.3.1082_18.peg, 887318.3.472.peg, 887318.3.473_15.peg, 887318.3.474_16.peg

Subsystem: Valine, leucine, and isoleucine metabolism